# Cardiolipin Biosynthesis CL(i-13:0/i-24:0/i-22:0/a-25:0) (SMP0060799, PW061749)

Organism: Homo sapiens
Category: Disease

## Steps
1. NADH + Dihydroxyacetone phosphate + Hydrogen Ion => NAD + Glycerol 3-phosphate; enzyme: Glycerol-3-phosphate dehydrogenase [NAD(+)], cytoplasmic (GPD1)
2. Isotridecanoyl-CoA + Glycerol 3-phosphate => Coenzyme A + LPA(i-13:0/0:0); enzyme: Glycerol-3-phosphate acyltransferase 1, mitochondrial (GPAM)
3. Isotetracosanoyl-CoA + LPA(i-13:0/0:0) => Coenzyme A + PA(i-13:0/i-24:0); enzyme: 1-acyl-sn-glycerol-3-phosphate acyltransferase epsilon (AGPAT5)
4. Cytidine triphosphate + PA(i-13:0/i-24:0) => CDP-DG(i-13:0/i-24:0) + Pyrophosphate; enzyme: Phosphatidate cytidylyltransferase 2 (CDS2); EC 2.7.7.41
5. CDP-DG(i-13:0/i-24:0) + Glycerol 3-phosphate => Cytidine monophosphate + PGP(i-13:0/i-24:0); enzyme: CDP-diacylglycerol--glycerol-3-phosphate 3-phosphatidyltransferase, mitochondrial (PGS1); EC 2.7.8.5
6. Water + PGP(i-13:0/i-24:0) => PG(i-13:0/i-24:0) + Phosphate; enzyme: Phosphatidylglycerophosphatase and protein-tyrosine phosphatase 1 (PTPMT1)
7. PG(i-13:0/i-24:0) + CDP-DG(i-22:0/a-25:0) => Cytidine monophosphate + CL(i-13:0/i-24:0/i-22:0/a-25:0); enzyme: Cardiolipin synthase (CRLS1)

## Linked pathways
Glycolysis via Dihydroxyacetone phosphate

## Proteins
Phosphatidate cytidylyltransferase 2 (CDS2, O95674); Cardiolipin synthase (CRLS1, Q9UJA2); CDP-diacylglycerol--glycerol-3-phosphate 3-phosphatidyltransferase, mitochondrial (PGS1, Q32NB8); Glycerol-3-phosphate acyltransferase 1, mitochondrial (GPAM, Q9HCL2); Glycerol-3-phosphate dehydrogenase [NAD(+)], cytoplasmic (GPD1, P21695); Phosphatidylglycerophosphatase and protein-tyrosine phosphatase 1 (PTPMT1, Q8WUK0); 1-acyl-sn-glycerol-3-phosphate acyltransferase epsilon (AGPAT5, Q9NUQ2)

## Metabolites
CDP-DG(i-13:0/i-24:0); CDP-DG(i-22:0/a-25:0); CL(i-13:0/i-24:0/i-22:0/a-25:0); Coenzyme A; Cytidine monophosphate; Cytidine triphosphate; Dihydroxyacetone phosphate; Glycerol 3-phosphate; Hydrogen Ion; Isotetracosanoyl-CoA; Isotridecanoyl-CoA; LPA(i-13:0/0:0); NAD; NADH; PA(i-13:0/i-24:0); PG(i-13:0/i-24:0); PGP(i-13:0/i-24:0); Phosphate; Pyrophosphate; Water

## Description
Cardiolipin (CL) is an important component of the inner mitochondrial membrane where it constitutes about 20% of the total lipid composition. It is essential for the optimal function of numerous enzymes that are involved in mitochondrial energy metabolism. (Wikipedia) Cardiolipin biosynthesis occurs mainly in the mitochondria, but there also exists an alternative synthesis route for CDP-diacylglycerol that takes place in the endoplasmic reticulum. This second route may supplement this pathway. All membrane-localized enzymes are coloured dark green in the image. First, dihydroxyacetone phosphate (or glycerone phosphate) from glycolysis is used by the cytosolic enzyme glycerol-3-phosphate dehydrogenase [NAD(+)] to synthesize sn-glycerol 3-phosphate. Second, the mitochondrial outer membrane enzyme glycerol-3-phosphate acyltransferase esterifies an acyl-group to the sn-1 position of sn-glycerol 3-phosphate to form 1-acyl-sn-glycerol 3-phosphate (lysophosphatidic acid or LPA). Third, the enzyme 1-acyl-sn-glycerol-3-phosphate acyltransferase converts LPA into phosphatidic acid (PA or 1,2-diacyl-sn-glycerol 3-phosphate) by esterifying an acyl-group to the sn-2 position of the glycerol backbone. PA is then transferred to the inner mitochondrial membrane to continue cardiolipin synthesis. Fourth, magnesium-dependent phosphatidate cytidylyltransferase catalyzes the conversion of PA into CDP-diacylglycerol. Fifth, CDP-diacylglycerol--glycerol-3-phosphate 3-phosphatidyltransferase synthesizes phosphatidylglycerophosphate (PGP). Sixth, phosphatidylglycerophosphatase and protein-tyrosine phosphatase dephosphorylates PGP to form phosphatidylglycerol (PG). Last, cardiolipin synthase catalyzes the synthesis of cardiolipin by transferring a phosphatidyl group from a second CDP-diacylglycerol to PG. It requires a divalent metal cation cofactor. Newly synthesized cardiolipins undergo remodeling, a process carried out by the enzyme tafazzin. A mutated tafazzin gene disrupts this post-synthetic remodeling and causes Barth syndrome (BTHS), an X-linked human disease (PMID: 16973164). BTHS patients seem to lack acyl specificity and consequently, many potential cardiolipin species can exist (PMID: 16226238).

## References
PMID 16678169, PMID 21173190, PMID 22409430, PMID 18238778, PMID 16460752, PMID 24549054, PMID 7772607, PMID 14702039, PMID 17974005